180_genome (pavan-kumar-s/community_modelling): bile acids deconjugation
Organism: an organism or community that the file does not name
4 reactions and 1 gene.

- H2O + Glycochenodeoxycholate => Glycine + Chenodiol in the extracellular space. Glycochenodeoxycholate amidohydrolase (EC 3.5.1.24), encoded by NODE_2_79631_80614. KEGG R03975; MetaNetX MNXR108562.
- H2O + Glycodeoxycholate <=> Glycine + Deoxycholate in the cytosol. Glycodeoxycholate amidohydrolase (EC 3.5.1.24), encoded by NODE_2_79631_80614. KEGG R04486; MetaNetX MNXR108918.
- H2O + Taurodeoxycholate <=> Taurine + Deoxycholate in the cytosol. Taurodeoxycholate amidohydrolase (EC 3.5.1.24), no gene assigned. KEGG R04487; MetaNetX MNXR108919.
- H2O + Glycocholate => Glycine + Cholate in the extracellular space. Glycocholate amidohydrolase (EC 3.5.1.24), encoded by NODE_2_79631_80614. KEGG R05835; MetaNetX MNXR109872.